# 2-Oxocarboxylic acid metabolism - Spiroplasma helicoides
KEGG pathway shj01210
Organism: Spiroplasma helicoides (Prokaryotes > Bacteria > Mycoplasmatota > Spiroplasma)
Genes are placed on KEGG's reference pathway by orthology. The organism may not use every step.
Class: Pathway map

Reactions:
  2-Oxoglutarate => Succinyl-CoA. 2-Oxoglutarate + CoA + NAD+ <=> Succinyl-CoA + CO2 + NADH + H+ (R08549, EC 1.2.1.105). Catalysed by dihydrolipoyl dehydrogenase: pdhD (SHELI_v1c10680).
  2-Oxoadipate => Glutaryl-CoA. 2-Oxoadipate + CoA + NAD+ <=> Glutaryl-CoA + CO2 + NADH + H+ (R01933, EC 1.2.1.-). Catalysed by dihydrolipoyl dehydrogenase: pdhD.
  Pyruvate => Acetyl-CoA. Pyruvate + CoA + NAD+ <=> Acetyl-CoA + CO2 + NADH + H+ (R00209, EC 1.2.1.104). Catalysed by pyruvate dehydrogenase E1 component subunit alpha: pdhA (SHELI_v1c10710); pyruvate dehydrogenase E1 component subunit beta: pdhB (SHELI_v1c10700); dihydrolipoyl dehydrogenase: pdhD; pyruvate dehydrogenase E2 component (dihydrolipoyllysine-residue acetyltransferase): pdhC (SHELI_v1c10690).
  3-Methyl-2-oxobutanoic acid => 2-Methylpropanoyl-CoA. 3-Methyl-2-oxobutanoic acid + CoA + NAD+ <=> 2-Methylpropanoyl-CoA + CO2 + NADH + H+ (R01210, EC 1.2.1.25). Catalysed by dihydrolipoyl dehydrogenase: pdhD.
  (S)-3-Methyl-2-oxopentanoic acid => (S)-2-Methylbutanoyl-CoA. (S)-3-Methyl-2-oxopentanoic acid + CoA + NAD+ <=> (S)-2-Methylbutanoyl-CoA + CO2 + NADH + H+ (R03171, EC 1.2.1.25). Catalysed by dihydrolipoyl dehydrogenase: pdhD.
  4-Methyl-2-oxopentanoate => 3-Methylbutanoyl-CoA. 4-Methyl-2-oxopentanoate + CoA + NAD+ <=> 3-Methylbutanoyl-CoA + CO2 + NADH + H+ (R01651, EC 1.2.1.25). Catalysed by dihydrolipoyl dehydrogenase: pdhD.

Modules complete in this genome:
  Pyruvate oxidation, pyruvate => acetyl-CoA (M00307)
